2585118.3 (emmamglass/ProbioticsAndWomensHealth): Drug metabolism - other enzymes
Organism: Alistipes communis
9 reactions and 11 genes.
The model file names no subsystems; reactions are grouped by the subsystem or pathway that their identifiers have in BiGG, VMH, KEGG or MetaCyc, so a group may be only a fragment of its pathway.
Identifiers like acou:A5CBH24_11740 are KEGG genes, often of other species, which seem to stand in for this genome's matching genes.

- Floxuridine + ATP ⇌ 5-Fluorodeoxyuridine monophosphate + ADP + H+ in the cytosol. ATP:5-fluorodeoxyuridine 5'-phosphotransferase (EC 2.7.1.21), encoded by acou:A5CBH24_11740.
- 5'-Deoxy-5-fluorocytidine + H2O + H+ ⇌ Doxifluridine + NH3 in the cytosol. 5'-deoxy-5-fluorocytidine aminohydrolase (EC 3.5.4.5), encoded by acou:A5CBH24_11690.
- 6-Methylmercaptopurine + PRPP ⇌ 6-Methylthioinosine-5'-monophosphate + PPi + H+ in the cytosol. 6-Methylthiopurine 5'-Monophosphate Ribonucleotide:Diphosphate Phospho-D-Ribosyltransferase (EC 2.4.2.8), encoded by hhw:NCTC503_01976 or acou:A5CBH24_02280.
- Mercaptopurine + PRPP ⇌ 6-Thioinosine 5'-monophosphate + PPi + H+ in the cytosol. 6-Thioinosine 5'-Monophosphate:Diphosphate Phospho-D-Ribosyltransferase (EC 2.4.2.8), encoded by hhw:NCTC503_01976 or acou:A5CBH24_02280.
- 6-Thioinosine 5'-monophosphate + H2O + NAD ⇌ 6-Thioxanthine 5'-monophosphate + NADH + H+ in the cytosol. 6-thioinosine 5'-monophosphate:NAD+ oxidoreductase (EC 1.1.1.205), encoded by acou:A5CBH24_18420 or hbo:Hbor_19570 or mpl:Mpal_2060.
- 6-Thioxanthine 5'-monophosphate + H2O + ATP + L-Glutamine ⇌ 6-Thioguanosine monophosphate + PPi + AMP + L-Glutamate + 3 H+ in the cytosol. 6-Thioxanthine 5'-Monophosphate:L-Glutamine Amido-Ligase (Amp-Forming) (EC 6.3.5.2), encoded by acou:A5CBH24_18410.
- Thioguanine + PRPP ⇌ PPi + H+ + 6-Thioguanosine monophosphate in the cytosol. 6-Thioguanosine Monophosphate:Diphosphate Phospho-D-Ribosyltransferase (EC 2.4.2.8), encoded by hhw:NCTC503_01976 or acou:A5CBH24_02280.
- 5-FU + Ribose 1-phosphate → 5-Fluorouridine + Phosphate in the cytosol. 5-fluorouridine:phosphate alpha-D-ribosyltransferase (EC 2.4.2.3), encoded by acou:A5CBH24_23510.
- 5-Fluorouridine + ATP ⇌ 5-Fluorouridine monophosphate + ADP + H+ in the cytosol. ATP:5-fluorouridine 5'-phosphotransferase (EC 2.7.1.48), encoded by acou:A5CBH24_15480 or acou:A5CBH24_23060.

Genes: acou:A5CBH24_11740, acou:A5CBH24_18410, acou:A5CBH24_18420, hbo:Hbor_19570, mpl:Mpal_2060, acou:A5CBH24_11690, hhw:NCTC503_01976, acou:A5CBH24_02280, acou:A5CBH24_15480, acou:A5CBH24_23060, acou:A5CBH24_23510